One subsystem of Path2Models BMID000000140885, a genome-scale metabolic model of Vibrio cholerae serotype O1 (strain ATCC 39315 / El Tor Inaba N16961): 13 reactions and 13 genes.
The model assigns no subsystems; reactions are grouped by the KEGG pathway of their KEGG reaction, so a group may be only a fragment of its pathway. Arrows are two-way because the pipeline did not curate directions.

1. Phenylacetate:CoA ligase, EC 6.2.1.-, 6.2.1.30
   diphosphate(3-) + AMP + phenylacetyl-CoA(4-) <-> CoA + ATP + phenylacetate  (intracellular)
   Genes: VC0924

2. L-Phenylalanine:2-oxoglutarate aminotransferase, EC 2.6.1.1, 2.6.1.24, 2.6.1.42, 2.6.1.5, 2.6.1.57, 2.6.1.58, 2.6.1.60, 2.6.1.7, 2.6.1.9
   2-oxoglutarate + L-phenylalanine <-> keto-phenylpyruvate + L-glutamate  (intracellular)
   Genes: VC1293 or VC1134 or VCA0513

3. Phenylpyruvate:oxygen oxidoreductase (hydroxylating,decarboxylating), EC 1.13.11.27
   CO(2) + (2-hydroxyphenyl)acetate <-> keto-phenylpyruvate + dioxygen  (intracellular)
   Genes: VC1344

4. L-Phenylalanine,tetrahydrobiopterin:oxygen oxidoreductase (4-hydroxylating), EC 1.14.16.1
   5,6,7,8-tetrahydrobiopterin + dioxygen + L-phenylalanine <-> H2O + D-erythro-7,8-dihydrobiopterin + L-tyrosine zwitterion  (intracellular)
   Genes: VCA0828

5. L-Phenylalanine:oxygen 2-oxidoreductase (decarboxylating), EC 1.11.1.21, 1.11.1.7
   dioxygen + L-phenylalanine <-> CO(2) + 2-phenylacetamide  (intracellular)
   Genes: VC1560

6. L-Phenylalanine:oxygen oxidoreductase (deaminating), EC 1.4.3.2
   H2O + dioxygen + L-phenylalanine <-> NH4(+) + keto-phenylpyruvate + hydrogen peroxide  (intracellular)
   Genes: VC1134 or VC1293 or VCA0513

7. D-phenylalanine:acceptor oxidoreductase (deaminating), EC 1.4.99.1
   H2O + D-phenylalanine zwitterion + an oxidized electron acceptor <-> NH4(+) + keto-phenylpyruvate + AH2  (intracellular)
   Genes: VC0786

8. L-phenylalanine:NAD+ oxidoreductase (deaminating), EC 1.4.1.20, 1.4.1.9
   H2O + NAD(+) + L-phenylalanine <-> H(+) + NADH(2-) + NH4(+) + keto-phenylpyruvate  (intracellular)
   Genes: VC1134 or VC1293 or VCA0513

9. acetaldehyde:NAD+ oxidoreductase (CoA-acetylating), EC 1.2.1.10
   H(+) + NADH(2-) + acetyl-CoA(4-) <-> CoA + acetaldehyde + NAD(+)  (intracellular)
   Genes: VC2033

10. (S)-3-hydroxyacyl-CoA:NAD+ oxidoreductase, EC 1.1.1.157, 1.1.1.35
   H(+) + NADH(2-) + 3-oxoadipyl-CoA(5-) <-> 3-hydroxyadipyl-CoA + NAD(+)  (intracellular)
   Genes: VC1047 or VC2758

11. (3S)-3-hydroxyacyl-CoA hydro-lyase, EC 4.2.1.17
   H2O + 2,3-didehydroadipoyl-CoA <-> 3-hydroxyadipyl-CoA  (intracellular)
   Genes: VC1047 or VC2758

12. L-phenylalanine:pyruvate aminotransferase, EC 2.6.1.58
   pyruvate + L-phenylalanine <-> keto-phenylpyruvate + L-alanine zwitterion  (intracellular)
   Genes: VC1134 or VC1293 or VCA0513

13. Succinyl-CoA:acetyl-CoA C-acyltransferase, EC 2.3.1.-, 2.3.1.16, 2.3.1.174
   CoA + 3-oxoadipyl-CoA(5-) <-> acetyl-CoA(4-) + succinyl-CoA(5-)  (intracellular)
   Genes: VC1046 or VC2759

Subsystem: Phenylalanine metabolism